# Biosynthesis of various plant secondary metabolites - Limnohabitans sp. 103DPR2
KEGG pathway lim00999
Organism: Limnohabitans sp. 103DPR2 (Prokaryotes > Bacteria > Betaproteobacteria > Limnohabitans)
Derived from the reference map by orthology, which does not show that the pathway is active here.
Class: Metabolism > Biosynthesis of other secondary metabolites

Reactions:
  L-Methionine => S-Adenosyl-L-methionine. Orthophosphate + Diphosphate + S-Adenosyl-L-methionine <=> ATP + L-Methionine + H2O (R00177, EC 2.5.1.6). Catalysed by S-adenosylmethionine synthetase: metK (L103DPR2_00698).
  3-Dehydroshikimate => 3,5-Dehydroshikimate. 3-Dehydroshikimate + NADP+ <=> 3,5-Dehydroshikimate + NADPH + H+ (R12885, EC 1.1.1.25). Catalysed by shikimate dehydrogenase: aroE_1 (L103DPR2_01694), aroE_2 (L103DPR2_02742).
